# Exopolysaccharide biosynthesis - Streptomyces sp. SirexAA-E
KEGG pathway ssx00543
Organism: Streptomyces sp. SirexAA-E (Prokaryotes > Bacteria > Actinomycetota > Streptomyces)
Derived from the reference map by orthology, which does not show that the pathway is active here.
Only part of this genome's gene assignments is listed here.
Class: Metabolism > Glycan biosynthesis and metabolism

Extracellular polysaccharides or exopolysaccharides (EPS) are diverse macromolecules synthesized by microorganisms and secreted into the surrounding environment. Major parts of biofilms for bacterial communities are formed by exopolysaccharides, such as colonic acid, alginate, Psl polysaccharide, poly-N-acetyl-glucosamine and vibrio polysaccharide. Other examples of EPSs include amylovoran and stewartan in plant-pathogenic bacteria, as well as industrially used xanthan.

Genes:
SACTE_4560: Glycosyl transferase, family 4, conserved region [K02851; EC 2.7.8.33, 2.7.8.35]
